# Metabolic pathways - Nitrospina watsonii (part 2 of 5)
KEGG pathway nwt01100
Organism: Nitrospina watsonii (Prokaryotes > Bacteria > Nitrospinota > Nitrospina)
Genes are placed on KEGG's reference pathway by orthology. The organism may not use every step.

## Pyruvate oxidation, pyruvate => acetyl-CoA (module M00307, complete in this genome)
- Alternative to steps 1-3: Pyruvate <=> Acetyl-CoA. Pyruvate + CoA + NAD+ <=> Acetyl-CoA + CO2 + NADH + H+ (R00209, EC 1.2.1.104). Catalysed by pyruvate dehydrogenase E1 component: aceE; dihydrolipoyl dehydrogenase: lpd, lpdA; pyruvate dehydrogenase E2 component (dihydrolipoyllysine-residue acetyltransferase): aceF. Alternatively: 2 Reduced ferredoxin + Acetyl-CoA + CO2 + 2 H+ <=> 2 Oxidized ferredoxin + Pyruvate + CoA (R01196, EC 1.2.7.1). Catalysed by pyruvate ferredoxin oxidoreductase alpha subunit: porA (NSPWAT_0455), NSPWAT_1174; pyruvate ferredoxin oxidoreductase beta subunit: porB (NSPWAT_0456), forB (NSPWAT_1173); pyruvate ferredoxin oxidoreductase delta subunit: NSPWAT_0458; pyruvate ferredoxin oxidoreductase gamma subunit: porC (NSPWAT_0457), NSPWAT_1172.
4. Enzyme N6-(dihydrolipoyl)lysine <=> Enzyme N6-(lipoyl)lysine. Enzyme N6-(dihydrolipoyl)lysine + NAD+ <=> Enzyme N6-(lipoyl)lysine + NADH + H+ (R07618, EC 1.8.1.4). Catalysed by dihydrolipoyl dehydrogenase: lpd, lpdA.

## Glycogen biosynthesis, glucose-1P => glycogen/starch (module M00854, complete in this genome)
1. D-Glucose 1-phosphate <=> UDP-glucose. Reaction R00289. No gene is listed for this step.
2. UDP-glucose <=> Amylose. Reaction R00292. No gene is listed for this step.
3. From the substrate of step 1: D-Glucose 1-phosphate <=> ADP-glucose. ATP + D-Glucose 1-phosphate <=> Diphosphate + ADP-glucose (R00948, EC 2.7.7.27). Catalysed by glucose-1-phosphate adenylyltransferase: glgC (NSPWAT_0811).
4. ADP-glucose <=> Amylose. ADP-glucose + Amylose <=> ADP + Amylose (R02421, EC 2.4.1.21). Catalysed by starch synthase: glgA (NSPWAT_1859).
5. Amylose <=> Starch (R02110, EC 2.4.1.18). Catalysed by 1,4-alpha-glucan branching enzyme: NSPWAT_0317.

## CMP-Leg5Ac7Ac biosynthesis, UDP-BacNAc4NAc => CMP-Leg5Ac7Ac (module M01011, complete in this genome)
1. UDP-N,N'-diacetylbacillosamine <=> 2,4-Diacetamido-2,4,6-trideoxy-D-mannopyranose. UDP-N,N'-diacetylbacillosamine + H2O <=> UDP + 2,4-Diacetamido-2,4,6-trideoxy-D-mannopyranose (R10187, EC 3.2.1.184). Catalysed by GDP/UDP-N,N'-diacetylbacillosamine 2-epimerase (hydrolysing): NSPWAT_0139.
2. 2,4-Diacetamido-2,4,6-trideoxy-D-mannopyranose <=> N,N'-Diacetyllegionaminate. 2,4-Diacetamido-2,4,6-trideoxy-D-mannopyranose + Phosphoenolpyruvate + H2O <=> N,N'-Diacetyllegionaminate + Orthophosphate (R10304, EC 2.5.1.101). Catalysed by N,N'-diacetyllegionaminate synthase: neuB (NSPWAT_0140).
3. N,N'-Diacetyllegionaminate <=> CMP-N,N'-diacetyllegionaminate. CTP + N,N'-Diacetyllegionaminate <=> CMP-N,N'-diacetyllegionaminate + Diphosphate (R10182, EC 2.7.7.82). Catalysed by CMP-N,N'-diacetyllegionaminic acid synthase: ptmB (NSPWAT_0142).

## GDP-Man biosynthesis, Fru-6P => GDP-Man (module M01000, complete in this genome)
1. D-Fructose 6-phosphate <=> D-Mannose 6-phosphate. D-Mannose 6-phosphate <=> D-Fructose 6-phosphate (R00772, EC 5.3.1.8). Catalysed by mannose-1-phosphate guanylyltransferase / mannose-6-phosphate isomerase: cpsB (NSPWAT_0202).
2. D-Mannose 6-phosphate <=> D-Mannose 1-phosphate (R01818, EC 5.4.2.8). Catalysed by phosphomannomutase: cpsG (NSPWAT_0203); phosphomannomutase / phosphoglucomutase: algC (NSPWAT_0367).
3. D-Mannose 1-phosphate <=> GDP-mannose. GTP + D-Mannose 1-phosphate <=> Diphosphate + GDP-mannose (R00885, EC 2.7.7.13). Catalysed by mannose-1-phosphate guanylyltransferase / mannose-6-phosphate isomerase: cpsB.

## GDP-6-deoxy-Tal biosynthesis, GDP-Man => GDP-6-deoxy-Tal (module M01019, complete in this genome)
1. GDP-mannose <=> GDP-4-dehydro-6-deoxy-D-mannose. GDP-mannose <=> GDP-4-dehydro-6-deoxy-D-mannose + H2O (R00888, EC 4.2.1.47). Catalysed by GDPmannose 4,6-dehydratase: gmd (NSPWAT_0213).
2. GDP-4-dehydro-6-deoxy-D-mannose <=> GDP-6-deoxy-D-talose. GDP-6-deoxy-D-talose + NAD+ <=> GDP-4-dehydro-6-deoxy-D-mannose + NADH + H+ (R03396, EC 1.1.1.135). Catalysed by GDP-6-deoxy-D-talose 4-dehydrogenase: NSPWAT_0214. Alternatively: GDP-6-deoxy-D-talose + NADP+ <=> GDP-4-dehydro-6-deoxy-D-mannose + NADPH + H+ (R03398, EC 1.1.1.135). Catalysed by GDP-6-deoxy-D-talose 4-dehydrogenase: NSPWAT_0214.

## Cysteine biosynthesis, serine => cysteine (module M00021, complete in this genome)
1. L-Serine <=> O-Acetyl-L-serine. L-Serine + Acetyl-CoA <=> O-Acetyl-L-serine + CoA (R00586, EC 2.3.1.30). Catalysed by serine O-acetyltransferase: cysE (NSPWAT_1639).
2. O-Acetyl-L-serine + Hydrogen sulfide <=> L-Cysteine. O-Acetyl-L-serine + Hydrogen sulfide <=> L-Cysteine + Acetate (R00897, EC 2.5.1.47). Catalysed by cysteine synthase: cysK (NSPWAT_1883).

## UDP-GlcNAc biosynthesis, prokaryotes, Fru-6P => UDP-GlcNAc (module M00909, complete in this genome)
1. D-Fructose 6-phosphate <=> D-Glucosamine 6-phosphate. Reaction R00768. No gene is listed for this step.
2. D-Glucosamine 6-phosphate <=> alpha-D-Glucosamine 1-phosphate. Reaction R02060. No gene is listed for this step.
3. alpha-D-Glucosamine 1-phosphate <=> N-Acetyl-alpha-D-glucosamine 1-phosphate. Acetyl-CoA + alpha-D-Glucosamine 1-phosphate <=> CoA + N-Acetyl-alpha-D-glucosamine 1-phosphate (R05332, EC 2.3.1.157). Catalysed by UDP-N-acetylglucosamine diphosphorylase / glucose-1-phosphate thymidylyltransferase / UDP-N-acetylgalactosamine diphosphorylase / glucosamine-1-phosphate N-acetyltransferase / galactosamine-1-phosphate N-acetyltransferase: NSPWAT_1004.
4. N-Acetyl-alpha-D-glucosamine 1-phosphate <=> UDP-N-acetyl-alpha-D-glucosamine. UTP + N-Acetyl-alpha-D-glucosamine 1-phosphate <=> Diphosphate + UDP-N-acetyl-alpha-D-glucosamine (R00416, EC 2.7.7.23). Catalysed by UDP-N-acetylglucosamine pyrophosphorylase: NSPWAT_1003; UDP-N-acetylglucosamine diphosphorylase / glucose-1-phosphate thymidylyltransferase / UDP-N-acetylgalactosamine diphosphorylase / glucosamine-1-phosphate N-acetyltransferase / galactosamine-1-phosphate N-acetyltransferase: NSPWAT_1004.

## Citrate cycle (TCA cycle, Krebs cycle) (module M00009, partly present)
1. Acetyl-CoA + Oxaloacetate <=> Citrate. Reaction R00351 (gltA), as in step 1 of module M00010.
2. Citrate <=> Isocitrate. Reaction R01325 (acnA), as in step 2 of module M00010. Then: Reaction R01900 (acnA), as in step 2 of module M00010. Alternatively: Reaction R01324 (acnA), as in step 2 of module M00010.
3. Isocitrate <=> 2-Oxoglutarate. Reaction R01899 (icd), as in step 3 of module M00010. Then: Reaction R00268 (icd), as in step 3 of module M00010. Alternatively: Reaction R00267 (icd), as in step 3 of module M00010.
4. 2-Oxoglutarate + Enzyme N6-(lipoyl)lysine => [Dihydrolipoyllysine-residue succinyltransferase] S-succinyldihydrolipoyllysine. Reaction R00621 then R03316 or R01700. No gene is listed for this step.
5. [Dihydrolipoyllysine-residue succinyltransferase] S-succinyldihydrolipoyllysine => Succinyl-CoA + Enzyme N6-(dihydrolipoyl)lysine. Reaction R02570. No gene is listed for this step.
6. Enzyme N6-(dihydrolipoyl)lysine <=> Enzyme N6-(lipoyl)lysine. Reaction R07618 (lpd, lpdA), as in step 4 of module M00307.
7. Succinyl-CoA <=> Succinate. ATP + Succinate + CoA <=> ADP + Orthophosphate + Succinyl-CoA (R00405, EC 6.2.1.5). Catalysed by succinyl-CoA synthetase alpha subunit: sucD (NSPWAT_1179); succinyl-CoA synthetase beta subunit: sucC (NSPWAT_1180).
8. Succinate <=> Fumarate. Quinone + Succinate <=> Hydroquinone + Fumarate (R02164, EC 1.3.5.1). Catalysed by succinate dehydrogenase flavoprotein subunit: sdhA (NSPWAT_0926), sdhA (NSPWAT_1095); succinate dehydrogenase iron-sulfur subunit: sdhB (NSPWAT_0925), sdhB (NSPWAT_1096); succinate dehydrogenase cytochrome b subunit: NSPWAT_1097.
9. Fumarate <=> (S)-Malate. (S)-Malate <=> Fumarate + H2O (R01082, EC 4.2.1.2). Catalysed by fumarate hydratase, class II: fumC (NSPWAT_2793).
10. (S)-Malate <=> Oxaloacetate. (S)-Malate + NAD+ <=> Oxaloacetate + NADH + H+ (R00342, EC 1.1.1.37). Catalysed by malate dehydrogenase: mdh (NSPWAT_0093).

## Pentose phosphate pathway (Pentose phosphate cycle) (module M00004, partly present)
1. beta-D-Glucose 6-phosphate <=> D-Glucono-1,5-lactone 6-phosphate. Reaction R02736 (zwf), as in step 1 of module M00006. Alternatively: Reaction R10907 (zwf), as in step 1 of module M00006.
2. D-Glucono-1,5-lactone 6-phosphate <=> 6-Phospho-D-gluconate. Reaction R02035 (pgl), as in step 2 of module M00006.
3. 6-Phospho-D-gluconate <=> D-Ribulose 5-phosphate. Reaction R01528 (NSPWAT_0604), as in step 3 of module M00006. Alternatively: Reaction R10221 (NSPWAT_0604), as in step 3 of module M00006.
4. D-Ribulose 5-phosphate <=> D-Xylulose 5-phosphate (R01529, EC 5.1.3.1). Catalysed by ribulose-phosphate 3-epimerase: rpe (NSPWAT_1851).
5. From the product of step 3: D-Ribulose 5-phosphate <=> D-Ribose 5-phosphate. D-Ribose 5-phosphate <=> D-Ribulose 5-phosphate (R01056, EC 5.3.1.6). Catalysed by ribose 5-phosphate isomerase B: ywlF (NSPWAT_1502).
6. D-Ribose 5-phosphate + D-Xylulose 5-phosphate <=> Sedoheptulose 7-phosphate + D-Glyceraldehyde 3-phosphate. Sedoheptulose 7-phosphate + D-Glyceraldehyde 3-phosphate <=> D-Ribose 5-phosphate + D-Xylulose 5-phosphate (R01641, EC 2.2.1.1). Catalysed by transketolase: NSPWAT_1473, NSPWAT_1474.
7. Sedoheptulose 7-phosphate + D-Glyceraldehyde 3-phosphate <=> D-Erythrose 4-phosphate + D-Fructose 6-phosphate. Reaction R08575. No gene is listed for this step.
8. D-Erythrose 4-phosphate + D-Xylulose 5-phosphate <=> D-Fructose 6-phosphate + D-Glyceraldehyde 3-phosphate. D-Fructose 6-phosphate + D-Glyceraldehyde 3-phosphate <=> D-Erythrose 4-phosphate + D-Xylulose 5-phosphate (R01067, EC 2.2.1.1). Catalysed by transketolase: NSPWAT_1473, NSPWAT_1474.
9. D-Fructose 6-phosphate <=> alpha-D-Glucose 6-phosphate. Reaction R13199 (pgi), as in step 2 of module M00001.
10. alpha-D-Glucose 6-phosphate <=> beta-D-Glucose 6-phosphate (R02739, EC 5.3.1.9). Catalysed by glucose-6-phosphate isomerase: pgi.

## De novo purine biosynthesis, PRPP + glutamine => IMP (module M00048, partly present)
1. 5-Phospho-alpha-D-ribose 1-diphosphate + L-Glutamine <=> 5-Phosphoribosylamine. 5-Phosphoribosylamine + Diphosphate + L-Glutamate <=> L-Glutamine + 5-Phospho-alpha-D-ribose 1-diphosphate + H2O (R01072, EC 2.4.2.14). Catalysed by amidophosphoribosyltransferase: purF (NSPWAT_0496).
2. 5-Phosphoribosylamine <=> 5'-Phosphoribosylglycinamide. ATP + 5-Phosphoribosylamine + Glycine <=> ADP + Orthophosphate + 5'-Phosphoribosylglycinamide (R04144, EC 6.3.4.13). Catalysed by phosphoribosylamine---glycine ligase: purD (NSPWAT_0223).
3. 5'-Phosphoribosylglycinamide <=> 5'-Phosphoribosyl-N-formylglycinamide. 10-Formyltetrahydrofolate + 5'-Phosphoribosylglycinamide <=> Tetrahydrofolate + 5'-Phosphoribosyl-N-formylglycinamide (R04325, EC 2.1.2.2). Catalysed by phosphoribosylglycinamide formyltransferase 1: purN (NSPWAT_1072).
4. 5'-Phosphoribosyl-N-formylglycinamide <=> 2-(Formamido)-N1-(5'-phosphoribosyl)acetamidine. ATP + 5'-Phosphoribosyl-N-formylglycinamide + L-Glutamine + H2O <=> ADP + Orthophosphate + 2-(Formamido)-N1-(5'-phosphoribosyl)acetamidine + L-Glutamate (R04463, EC 6.3.5.3). Catalysed by phosphoribosylformylglycinamidine synthase subunit PurS: purS (NSPWAT_0493); phosphoribosylformylglycinamidine synthase subunit PurQ / glutaminase: purQ (NSPWAT_0494); phosphoribosylformylglycinamidine synthase subunit PurL: purL (NSPWAT_0495).
5. 2-(Formamido)-N1-(5'-phosphoribosyl)acetamidine <=> Aminoimidazole ribotide. Reaction R04208. No gene is listed for this step.
6. Aminoimidazole ribotide <=> 5-Carboxyamino-1-(5-phospho-D-ribosyl)imidazole. Reaction R07404. No gene is listed for this step.
7. 5-Carboxyamino-1-(5-phospho-D-ribosyl)imidazole <=> 1-(5-Phospho-D-ribosyl)-5-amino-4-imidazolecarboxylate (R07405, EC 5.4.99.18). Catalysed by 5-(carboxyamino)imidazole ribonucleotide mutase: purE (NSPWAT_1132).
8. 1-(5-Phospho-D-ribosyl)-5-amino-4-imidazolecarboxylate <=> 1-(5'-Phosphoribosyl)-5-amino-4-(N-succinocarboxamide)-imidazole. ATP + 1-(5-Phospho-D-ribosyl)-5-amino-4-imidazolecarboxylate + L-Aspartate <=> ADP + Orthophosphate + 1-(5'-Phosphoribosyl)-5-amino-4-(N-succinocarboxamide)-imidazole (R04591, EC 6.3.2.6). Catalysed by phosphoribosylaminoimidazole-succinocarboxamide synthase: purC (NSPWAT_0465).
9. 1-(5'-Phosphoribosyl)-5-amino-4-(N-succinocarboxamide)-imidazole <=> 1-(5'-Phosphoribosyl)-5-amino-4-imidazolecarboxamide. 1-(5'-Phosphoribosyl)-5-amino-4-(N-succinocarboxamide)-imidazole <=> Fumarate + 1-(5'-Phosphoribosyl)-5-amino-4-imidazolecarboxamide (R04559, EC 4.3.2.2). Catalysed by adenylosuccinate lyase: purB.
10. 1-(5'-Phosphoribosyl)-5-amino-4-imidazolecarboxamide <=> 1-(5'-Phosphoribosyl)-5-formamido-4-imidazolecarboxamide. 10-Formyltetrahydrofolate + 1-(5'-Phosphoribosyl)-5-amino-4-imidazolecarboxamide <=> Tetrahydrofolate + 1-(5'-Phosphoribosyl)-5-formamido-4-imidazolecarboxamide (R04560, EC 2.1.2.3). Catalysed by phosphoribosylaminoimidazolecarboxamide formyltransferase / IMP cyclohydrolase: purH (NSPWAT_0481).
11. 1-(5'-Phosphoribosyl)-5-formamido-4-imidazolecarboxamide <=> IMP. IMP + H2O <=> 1-(5'-Phosphoribosyl)-5-formamido-4-imidazolecarboxamide (R01127, EC 3.5.4.10). Catalysed by phosphoribosylaminoimidazolecarboxamide formyltransferase / IMP cyclohydrolase: purH.

## Riboflavin biosynthesis, plants and bacteria, GTP => riboflavin/FMN/FAD (module M00125, partly present)
1. GTP <=> 2,5-Diamino-6-(5-phospho-D-ribosylamino)pyrimidin-4(3H)-one. GTP + 4 H2O <=> Formate + 2,5-Diamino-6-(5-phospho-D-ribosylamino)pyrimidin-4(3H)-one + 2 Orthophosphate (R00425, EC 3.5.4.25). Catalysed by 3,4-dihydroxy 2-butanone 4-phosphate synthase / GTP cyclohydrolase II: ribBA (NSPWAT_1144).
2. 2,5-Diamino-6-(5-phospho-D-ribosylamino)pyrimidin-4(3H)-one <=> 5-Amino-6-(5'-phosphoribosylamino)uracil. 2,5-Diamino-6-(5-phospho-D-ribosylamino)pyrimidin-4(3H)-one + H2O <=> 5-Amino-6-(5'-phosphoribosylamino)uracil + Ammonia (R03459, EC 3.5.4.26). Catalysed by diaminohydroxyphosphoribosylaminopyrimidine deaminase / 5-amino-6-(5-phosphoribosylamino)uracil reductase: ribD (NSPWAT_1142).
3. 5-Amino-6-(5'-phosphoribosylamino)uracil <=> 5-Amino-6-(5'-phospho-D-ribitylamino)uracil. 5-Amino-6-(5'-phospho-D-ribitylamino)uracil + NADP+ <=> 5-Amino-6-(5'-phosphoribosylamino)uracil + NADPH + H+ (R03458, EC 1.1.1.193). Catalysed by diaminohydroxyphosphoribosylaminopyrimidine deaminase / 5-amino-6-(5-phosphoribosylamino)uracil reductase: ribD.
4. 5-Amino-6-(5'-phospho-D-ribitylamino)uracil <=> 5-Amino-6-(1-D-ribitylamino)uracil. Reaction R07280. No gene is listed for this step.
5. New starting compound: D-Ribulose 5-phosphate <=> L-3,4-Dihydroxybutan-2-one 4-phosphate. D-Ribulose 5-phosphate <=> L-3,4-Dihydroxybutan-2-one 4-phosphate + Formate (R07281, EC 4.1.99.12). Catalysed by 3,4-dihydroxy 2-butanone 4-phosphate synthase / GTP cyclohydrolase II: ribBA.
6. 5-Amino-6-(1-D-ribitylamino)uracil + L-3,4-Dihydroxybutan-2-one 4-phosphate <=> 6,7-Dimethyl-8-(D-ribityl)lumazine. 5-Amino-6-(1-D-ribitylamino)uracil + L-3,4-Dihydroxybutan-2-one 4-phosphate <=> 6,7-Dimethyl-8-(D-ribityl)lumazine + 2 H2O + Orthophosphate (R04457, EC 2.5.1.78). Catalysed by 6,7-dimethyl-8-ribityllumazine synthase: ribE (NSPWAT_1145).
7. 6,7-Dimethyl-8-(D-ribityl)lumazine <=> Riboflavin. 2 6,7-Dimethyl-8-(D-ribityl)lumazine <=> Riboflavin + 5-Amino-6-(1-D-ribitylamino)uracil (R00066, EC 2.5.1.9). Catalysed by riboflavin synthase: ribE (NSPWAT_1143).
8. Riboflavin <=> FMN. ATP + Riboflavin <=> ADP + FMN (R00549, EC 2.7.1.26). Catalysed by riboflavin kinase / FMN adenylyltransferase: ribF (NSPWAT_2729).
9. FMN <=> FAD. ATP + FMN <=> Diphosphate + FAD (R00161, EC 2.7.7.2). Catalysed by riboflavin kinase / FMN adenylyltransferase: ribF.

## Histidine biosynthesis, PRPP => histidine (module M00026, partly present)
1. 5-Phospho-alpha-D-ribose 1-diphosphate <=> 1-(5-Phospho-D-ribosyl)-ATP. 1-(5-Phospho-D-ribosyl)-ATP + Diphosphate <=> ATP + 5-Phospho-alpha-D-ribose 1-diphosphate (R01071, EC 2.4.2.17). Catalysed by ATP phosphoribosyltransferase: hisG (NSPWAT_2740).
2. 1-(5-Phospho-D-ribosyl)-ATP <=> Phosphoribosyl-AMP. Reaction R04035. No gene is listed for this step.
3. Phosphoribosyl-AMP <=> 5-(5-Phospho-D-ribosylaminoformimino)-1-(5-phosphoribosyl)-imidazole-4-carboxamide. Phosphoribosyl-AMP + H2O <=> 5-(5-Phospho-D-ribosylaminoformimino)-1-(5-phosphoribosyl)-imidazole-4-carboxamide (R04037, EC 3.5.4.19). Catalysed by phosphoribosyl-AMP cyclohydrolase: hisI (NSPWAT_2739).
4. 5-(5-Phospho-D-ribosylaminoformimino)-1-(5-phosphoribosyl)-imidazole-4-carboxamide <=> N-(5'-Phospho-D-1'-ribulosylformimino)-5-amino-1-(5''-phospho-D-ribosyl)-4-imidazolecarboxamide (R04640, EC 5.3.1.16). Catalysed by phosphoribosylformimino-5-aminoimidazole carboxamide ribotide isomerase: hisA (NSPWAT_2204).
5. N-(5'-Phospho-D-1'-ribulosylformimino)-5-amino-1-(5''-phospho-D-ribosyl)-4-imidazolecarboxamide <=> D-erythro-1-(Imidazol-4-yl)glycerol 3-phosphate. N-(5'-Phospho-D-1'-ribulosylformimino)-5-amino-1-(5''-phospho-D-ribosyl)-4-imidazolecarboxamide + L-Glutamine <=> D-erythro-1-(Imidazol-4-yl)glycerol 3-phosphate + 1-(5'-Phosphoribosyl)-5-amino-4-imidazolecarboxamide + L-Glutamate (R04558, EC 4.3.2.10). Catalysed by imidazole glycerol-phosphate synthase subunit HisF: hisF (NSPWAT_0145), hisF (NSPWAT_2205); imidazole glycerol-phosphate synthase subunit HisH: hisH (NSPWAT_0144), hisH (NSPWAT_0997).
6. D-erythro-1-(Imidazol-4-yl)glycerol 3-phosphate <=> 3-(Imidazol-4-yl)-2-oxopropyl phosphate. D-erythro-1-(Imidazol-4-yl)glycerol 3-phosphate <=> 3-(Imidazol-4-yl)-2-oxopropyl phosphate + H2O (R03457, EC 4.2.1.19). Catalysed by imidazoleglycerol-phosphate dehydratase: hisB (NSPWAT_0996).
7. 3-(Imidazol-4-yl)-2-oxopropyl phosphate <=> L-Histidinol phosphate. Reaction R03243. No gene is listed for this step.
8. L-Histidinol phosphate <=> L-Histidinol. L-Histidinol phosphate + H2O <=> L-Histidinol + Orthophosphate (R03013, EC 3.1.3.15). Catalysed by histidinol-phosphatase: NSPWAT_1272.
9. L-Histidinol <=> L-Histidinal. L-Histidinol + NAD+ <=> L-Histidinal + NADH + H+ (R03012, EC 1.1.1.23). Catalysed by histidinol dehydrogenase: hisD (NSPWAT_1104).
10. L-Histidinal <=> L-Histidine. L-Histidinal + H2O + NAD+ <=> L-Histidine + NADH + H+ (R01163, EC 1.1.1.23). Catalysed by histidinol dehydrogenase: hisD.

## Deoxyribonucleotide biosynthesis, ADP/GDP/CDP/UDP => dATP/dGTP/dCTP/dUTP (module M00053, partly present)
1. ADP <=> dADP. dADP + Thioredoxin disulfide + H2O <=> Thioredoxin + ADP (R02017, EC 1.17.4.1). Catalysed by ribonucleoside-diphosphate reductase alpha chain: nrdJ (NSPWAT_0588).
2. dADP <=> dATP. ATP + dADP <=> ADP + dATP (R01137, EC 2.7.4.6). Catalysed by nucleoside-diphosphate kinase: ndk.
3. New starting compound: GDP <=> dGDP. dGDP + Thioredoxin disulfide + H2O <=> GDP + Thioredoxin (R02019, EC 1.17.4.1). Catalysed by ribonucleoside-diphosphate reductase alpha chain: nrdJ.
4. dGDP <=> dGTP. ATP + dGDP <=> ADP + dGTP (R01857, EC 2.7.4.6). Catalysed by nucleoside-diphosphate kinase: ndk.
5. New starting compound: CDP <=> dCDP. dCDP + Thioredoxin disulfide + H2O <=> Thioredoxin + CDP (R02024, EC 1.17.4.1). Catalysed by ribonucleoside-diphosphate reductase alpha chain: nrdJ.
6. dCDP <=> dCTP. ATP + dCDP <=> ADP + dCTP (R02326, EC 2.7.4.6). Catalysed by nucleoside-diphosphate kinase: ndk.
7. New starting compound: UDP <=> dUDP. dUDP + Thioredoxin disulfide + H2O <=> Thioredoxin + UDP (R02018, EC 1.17.4.1). Catalysed by ribonucleoside-diphosphate reductase alpha chain: nrdJ.
8. dUDP <=> dUTP. ATP + dUDP <=> ADP + dUTP (R02331, EC 2.7.4.6). Catalysed by nucleoside-diphosphate kinase: ndk.

## Heme biosynthesis, plants and bacteria, glutamate => heme (module M00121, partly present)
1. L-Glutamate <=> L-Glutamyl-tRNA(Glu). tRNA(Glu) + L-Glutamate + ATP <=> L-Glutamyl-tRNA(Glu) + Diphosphate + AMP (R05578, EC 6.1.1.17). Catalysed by glutamyl-tRNA synthetase: gltX (NSPWAT_2077).
2. L-Glutamyl-tRNA(Glu) <=> (S)-4-Amino-5-oxopentanoate. L-Glutamyl-tRNA(Glu) + NADPH + H+ <=> (S)-4-Amino-5-oxopentanoate + tRNA(Glu) + NADP+ (R04109, EC 1.2.1.70). Catalysed by glutamyl-tRNA reductase: hemA (NSPWAT_1498).
3. (S)-4-Amino-5-oxopentanoate <=> 5-Aminolevulinate. 5-Aminolevulinate <=> (S)-4-Amino-5-oxopentanoate (R02272, EC 5.4.3.8). Catalysed by glutamate-1-semialdehyde 2,1-aminomutase: hemL (NSPWAT_1353).
4. 5-Aminolevulinate <=> Porphobilinogen. 2 5-Aminolevulinate <=> Porphobilinogen + 2 H2O (R00036, EC 4.2.1.24). Catalysed by porphobilinogen synthase: hemB (NSPWAT_1228).
5. Porphobilinogen <=> Hydroxymethylbilane. 4 Porphobilinogen + H2O <=> Hydroxymethylbilane + 4 Ammonia (R00084, EC 2.5.1.61). Catalysed by hydroxymethylbilane synthase: hemC (NSPWAT_1497).
6. Hydroxymethylbilane <=> Uroporphyrinogen III. Hydroxymethylbilane <=> Uroporphyrinogen III + H2O (R03165, EC 4.2.1.75). Catalysed by uroporphyrinogen III methyltransferase / synthase: NSPWAT_0388.
7. Uroporphyrinogen III <=> Coproporphyrinogen III. Uroporphyrinogen III <=> Coproporphyrinogen III + 4 CO2 (R03197, EC 4.1.1.37). Catalysed by uroporphyrinogen decarboxylase: hemE (NSPWAT_2541).
8. Coproporphyrinogen III <=> Protoporphyrinogen IX. Reaction R03220 or R06895. No gene is listed for this step.
9. Protoporphyrinogen IX <=> Protoporphyrin. Reaction R03222 or R09489 or R12605. No gene is listed for this step.
10. Protoporphyrin <=> Heme. Reaction R00310. No gene is listed for this step.

## De novo pyrimidine biosynthesis, glutamine (+ PRPP) => UMP (module M00051, partly present)
1. L-Glutamine <=> Carbamoyl phosphate. Reaction R00575 (carB, carA), as in step 2 of module M00978.
2. Carbamoyl phosphate <=> N-Carbamoyl-L-aspartate. Carbamoyl phosphate + L-Aspartate <=> Orthophosphate + N-Carbamoyl-L-aspartate (R01397, EC 2.1.3.2). Catalysed by aspartate carbamoyltransferase catalytic subunit: pyrB (NSPWAT_1453).
3. N-Carbamoyl-L-aspartate <=> (S)-Dihydroorotate. (S)-Dihydroorotate + H2O <=> N-Carbamoyl-L-aspartate (R01993, EC 3.5.2.3). Catalysed by dihydroorotase: pyrC (NSPWAT_1452).
4. (S)-Dihydroorotate <=> Orotate. (S)-Dihydroorotate + NAD+ <=> Orotate + H+ + NADH (R01869, EC 1.3.1.14). Catalysed by dihydroorotate dehydrogenase (NAD+) catalytic subunit: pyrD (NSPWAT_1295).
5. Orotate + 5-Phospho-alpha-D-ribose 1-diphosphate <=> Orotidine 5'-phosphate. Orotidine 5'-phosphate + Diphosphate <=> Orotate + 5-Phospho-alpha-D-ribose 1-diphosphate (R01870, EC 2.4.2.10). Catalysed by orotate phosphoribosyltransferase: pyrE (NSPWAT_1786).
6. Orotidine 5'-phosphate <=> UMP. Orotidine 5'-phosphate <=> UMP + CO2 (R00965, EC 4.1.1.23). Catalysed by orotidine-5'-phosphate decarboxylase: pyrF (NSPWAT_2817).

## Pimeloyl-ACP biosynthesis, BioC-BioH pathway, malonyl-ACP => pimeloyl-ACP (module M00572, partly present)
1. Malonyl-[acyl-carrier protein] <=> Malonyl-[acp] methyl ester. Reaction R09543. No gene is listed for this step.
2. Malonyl-[acp] methyl ester <=> 3-Ketoglutaryl-[acp] methyl ester. Malonyl-[acp] methyl ester + Malonyl-[acyl-carrier protein] <=> 3-Ketoglutaryl-[acp] methyl ester + CO2 + Acyl-carrier protein (R10115, EC 2.3.1.179). Catalysed by 3-oxoacyl-[acyl-carrier-protein] synthase II: fabF (NSPWAT_1400), fabF (NSPWAT_2696).
3. 3-Ketoglutaryl-[acp] methyl ester <=> 3-Hydroxyglutaryl-[acp] methyl ester. 3-Ketoglutaryl-[acp] methyl ester + NADPH + H+ <=> 3-Hydroxyglutaryl-[acp] methyl ester + NADP+ (R10116, EC 1.1.1.100). Catalysed by 3-oxoacyl-[acyl-carrier protein] reductase: fabG (NSPWAT_0070), fabG (NSPWAT_1398).
4. 3-Hydroxyglutaryl-[acp] methyl ester <=> Enoylglutaryl-[acp] methyl ester. 3-Hydroxyglutaryl-[acp] methyl ester <=> Enoylglutaryl-[acp] methyl ester + H2O (R10117, EC 4.2.1.59). Catalysed by 3-hydroxyacyl-[acyl-carrier-protein] dehydratase: fabZ (NSPWAT_0069), fabZ (NSPWAT_0329).
5. Enoylglutaryl-[acp] methyl ester <=> Glutaryl-[acp] methyl ester. Reaction R10118. No gene is listed for this step.
6. Glutaryl-[acp] methyl ester <=> 3-Ketopimeloyl-[acp] methyl ester. Glutaryl-[acp] methyl ester + Malonyl-[acyl-carrier protein] <=> 3-Ketopimeloyl-[acp] methyl ester + CO2 + Acyl-carrier protein (R10119, EC 2.3.1.179). Catalysed by 3-oxoacyl-[acyl-carrier-protein] synthase II: fabF.
7. 3-Ketopimeloyl-[acp] methyl ester <=> 3-Hydroxypimeloyl-[acp] methyl ester. 3-Ketopimeloyl-[acp] methyl ester + NADPH + H+ <=> 3-Hydroxypimeloyl-[acp] methyl ester + NADP+ (R10120, EC 1.1.1.100). Catalysed by 3-oxoacyl-[acyl-carrier protein] reductase: fabG.
8. 3-Hydroxypimeloyl-[acp] methyl ester <=> Enoylpimeloyl-[acp] methyl ester. 3-Hydroxypimeloyl-[acp] methyl ester <=> Enoylpimeloyl-[acp] methyl ester + H2O (R10121, EC 4.2.1.59). Catalysed by 3-hydroxyacyl-[acyl-carrier-protein] dehydratase: fabZ.
9. Enoylpimeloyl-[acp] methyl ester <=> Pimeloyl-[acyl-carrier protein] methyl ester. Reaction R10122. No gene is listed for this step.
10. Pimeloyl-[acyl-carrier protein] methyl ester <=> Pimeloyl-[acyl-carrier protein]. Reaction R09725. No gene is listed for this step.

## Methylcitrate cycle (module M00982, partly present)
1. Oxaloacetate + Propanoyl-CoA <=> 2-Methylcitrate. Reaction R00931. No gene is listed for this step.
2. 2-Methylcitrate <=> 2-Methyl-trans-aconitate. Reaction R11263. No gene is listed for this step.
3. 2-Methyl-trans-aconitate <=> (Z)-But-2-ene-1,2,3-tricarboxylate. Reaction R11264. No gene is listed for this step.
- Alternative to steps 2-3: 2-Methylcitrate <=> (Z)-But-2-ene-1,2,3-tricarboxylate. 2-Methylcitrate <=> (Z)-But-2-ene-1,2,3-tricarboxylate + H2O (R04424, EC 4.2.1.79). Catalysed by 2-methylcitrate dehydratase: prpD (NSPWAT_2479).
4. (Z)-But-2-ene-1,2,3-tricarboxylate <=> (2S,3R)-3-Hydroxybutane-1,2,3-tricarboxylate. (2S,3R)-3-Hydroxybutane-1,2,3-tricarboxylate <=> (Z)-But-2-ene-1,2,3-tricarboxylate + H2O (R04425, EC 4.2.1.99). Catalysed by aconitate hydratase A / 2-methylisocitrate dehydratase: acnA.
5. (2S,3R)-3-Hydroxybutane-1,2,3-tricarboxylate <=> Succinate. (2S,3R)-3-Hydroxybutane-1,2,3-tricarboxylate <=> Pyruvate + Succinate (R00409, EC 4.1.3.30). Catalysed by methylisocitrate lyase: prpB (NSPWAT_2478).
6. Succinate <=> Fumarate. Reaction R02164 (sdhA, sdhB, NSPWAT_1097), as in step 8 of module M00009.
7. Fumarate <=> (S)-Malate. Reaction R01082 (fumC), as in step 9 of module M00009.
8. (S)-Malate <=> Oxaloacetate. Reaction R00342 (mdh), as in step 10 of module M00009.

## Thiamine biosynthesis, prokaryotes, AIR (+ DXP/tyrosine) => TMP/TPP (module M00127, partly present)
1. Sulfur-carrier protein <=> Adenylyl-[sulfur-carrier protein]. Reaction R07459. No gene is listed for this step.
2. Adenylyl-[sulfur-carrier protein] <=> Thiocarboxy-[sulfur-carrier protein]. Reaction R07461. No gene is listed for this step.
3. New starting compound: L-Tyrosine <=> Iminoglycine. Reaction R10246. No gene is listed for this step.
4. 1-Deoxy-D-xylulose 5-phosphate + Iminoglycine + Thiocarboxy-[sulfur-carrier protein] <=> 2-[(2R,5Z)-2-Carboxy-4-methylthiazol-5(2H)-ylidene]ethyl phosphate. 1-Deoxy-D-xylulose 5-phosphate + Iminoglycine + Thiocarboxy-[sulfur-carrier protein] <=> 2-[(2R,5Z)-2-Carboxy-4-methylthiazol-5(2H)-ylidene]ethyl phosphate + Sulfur-carrier protein + 2 H2O (R10247, EC 2.8.1.10). Catalysed by thiazole synthase: thiG (NSPWAT_2765).
5. 2-[(2R,5Z)-2-Carboxy-4-methylthiazol-5(2H)-ylidene]ethyl phosphate <=> 2-(2-Carboxy-4-methylthiazol-5-yl)ethyl phosphate. Reaction R09977. No gene is listed for this step.
6. New starting compound: Aminoimidazole ribotide <=> 4-Amino-2-methyl-5-(phosphooxymethyl)pyrimidine. Aminoimidazole ribotide + S-Adenosyl-L-methionine <=> 4-Amino-2-methyl-5-(phosphooxymethyl)pyrimidine + 5'-Deoxyadenosine + L-Methionine + Formate + CO (R03472, EC 4.1.99.17). Catalysed by phosphomethylpyrimidine synthase: thiC (NSPWAT_2767).
